One subsystem of AGORA 1.03 Oxalobacter formigenes HOxBLS, a genome-scale metabolic model of Oxalobacter formigenes HOxBLS: 3 reactions and 2 genes.

- 4-Aminobutanal + Water + Nicotinamide adenine dinucleotide => 4-Aminobutanoate + 2 proton + Nicotinamide adenine dinucleotide - reduced in the cytosol. Aminobutyraldehyde Dehydrogenase (EC 1.2.1.-, 1.2.1.19, 1.2.1.3), encoded by 556268.6.peg.2624.
- 4-Aminobutanal + Water + Nicotinamide adenine dinucleotide phosphate <=> 4-Aminobutanoate + 2 proton + Nicotinamide adenine dinucleotide phosphate - reduced in the cytosol. 4-Aminobutyraldehyde:nad[c]+ oxidoreductase, encoded by 556268.6.peg.2624.
- L-aspartate(1-) + proton => beta-alanine + carbon dioxide in the cytosol. Aspartate 1-Decarboxylase (EC 4.1.1.11, 4.1.1.15), encoded by 556268.6.peg.1921.

Genes: 556268.6.peg.2624, 556268.6.peg.1921

Subsystem: beta-Alanine metabolism